One subsystem of Lactobacillus paracasei strain L9D (Tjmoutinho/Lactobacillus), a genome-scale metabolic model of Lacticaseibacillus paracasei: 4 reactions and 3 genes.
The model file names no subsystems; reactions are grouped by the subsystem or pathway that their identifiers have in BiGG, VMH, KEGG or MetaCyc, so a group may be only a fragment of its pathway.

reaction | equation | compartment | EC | gene rule | PMID
Palmitoyl-CoA:retinol O-acyltransferase | Palmitoyl-CoA + Retinol ⇌ CoA + Retinol palmitate | cytosol | 2.3.1.76 | 1597__SBML_DOT.SBML_DOT__peg_._1200 | -
Acyl-CoA:retinol O-acyltransferase | Retinol + Acyl-CoA ⇌ CoA + H+ + Retinyl ester | cytosol | 2.3.1.76 | 1597__SBML_DOT.SBML_DOT__peg_._1200 | -
Retinol:NAD+ oxidoreductase | NAD + Retinol ⇌ NADH + H+ + Retinal | cytosol | 1.1.1.1, 1.1.1.105 | 1597__SBML_DOT.SBML_DOT__peg_._1507 or 1597__SBML_DOT.SBML_DOT__peg_._2318 | -
Palmitoyl-CoA:retinol O-acyltransferase | Palmitoyl-CoA + 11-cis-Retinol ⇌ CoA + 11-cis-Retinyl palmitate | cytosol | 2.3.1.76 | 1597__SBML_DOT.SBML_DOT__peg_._1200 | -

Subsystem: Retinol metabolism